Model Exported from COBRA Toolbox (BioSystemsUM/merlinv4_paper): Arginine biosynthesis
Organism: Toxoplasma gondii ME49
18 reactions and 49 genes.

1. Carbon-dioxide:ammonia ligase (ADP-forming,carbamate-phosphorylating)
   H2O + 2 ATP + CO2 + Ammonia <-> 2 ADP + Orthophosphate + Carbamoyl phosphate  (unknownCompartment1)
   Genes: TGME49_215260
   Note: Included by getKEGGModelForOrganism (using HMMs)

2. Carbamoyl-phosphate:L-ornithine carbamoyltransferase
   L-Ornithine + Carbamoyl phosphate <-> Orthophosphate + L-Citrulline  (unknownCompartment1)
   Genes: TGME49_291640
   Note: Included by getKEGGModelForOrganism (using HMMs)

3. L-arginine,NADPH:oxygen oxidoreductase (nitric-oxide-forming)
   3 NADPH + 4 Oxygen + 2 L-Arginine + 3 H+ <-> 4 H2O + 3 NADP+ + 2 L-Citrulline + 2 Nitric oxide  (unknownCompartment1)
   Genes: TGME49_298990 or TGME49_219630 or TGME49_249320 or TGME49_260210 or TGME49_259920
   Note: Included by getKEGGModelForOrganism (using HMMs)

4. N-acetyl-L-citrulline amidohydrolase
   H2O + N-Acetyl-L-citrulline <-> Acetate + L-Citrulline  (unknownCompartment1)
   Genes: TGME49_213520 or TGME49_213060
   Note: Included by getKEGGModelForOrganism (using HMMs)

5. N2-Acetyl-L-ornithine amidohydrolase
   H2O + N-Acetylornithine <-> Acetate + L-Ornithine  (unknownCompartment1)
   Genes: TGME49_213520 or TGME49_213060
   Note: Included by getKEGGModelForOrganism (using HMMs)

6. Urea:carbon-dioxide ligase (ADP-forming)
   ATP + Urea + HCO3- <-> ADP + Orthophosphate + Urea-1-carboxylate  (unknownCompartment1)
   Genes: TGME49_284190 or ACC1 or ACC2
   Note: Included by getKEGGModelForOrganism (using HMMs)

7. urea-1-carboxylate amidohydrolase
   H2O + Urea-1-carboxylate <-> 2 CO2 + 2 Ammonia  (unknownCompartment1)
   Genes: TGME49_284190 or ACC1 or ACC2
   Note: Included by getKEGGModelForOrganism (using HMMs)

8. 2-(Nomega-L-arginino)succinate arginine-lyase (fumarate-forming)
   N-(L-Arginino)succinate <-> L-Arginine + Fumarate  (unknownCompartment1)
   Genes: TGME49_263190
   Note: Included by getKEGGModelForOrganism (using HMMs)

9. L-glutamate:NAD+ oxidoreductase (deaminating)
   H2O + NAD+ + L-Glutamate <-> NADH + Ammonia + 2-Oxoglutarate + H+  (unknownCompartment1)
   Genes: TGME49_293180 or TGME49_249390
   Note: Included by getKEGGModelForOrganism (using HMMs)

10. L-glutamate:NADP+ oxidoreductase (deaminating)
   H2O + NADP+ + L-Glutamate <-> NADPH + Ammonia + 2-Oxoglutarate + H+  (unknownCompartment1)
   Genes: PDHE3II or TGME49_275420 or TGME49_293180 or TGME49_261030 or TGME49_283850 or TGME49_318275 or TGME49_309730
   Note: Included by getKEGGModelForOrganism (using HMMs)

11. L-Alanine:2-oxoglutarate aminotransferase
   2-Oxoglutarate + L-Alanine <-> Pyruvate + L-Glutamate  (unknownCompartment1)
   Genes: TGME49_264030
   Note: Included by getKEGGModelForOrganism (using HMMs)

12. L-Glutamate:ammonia ligase (ADP-forming)
   ATP + Ammonia + L-Glutamate <-> ADP + Orthophosphate + L-Glutamine  (unknownCompartment1)
   Genes: TGME49_273490
   Note: Included by getKEGGModelForOrganism (using HMMs)

13. L-glutamine amidohydrolase
   H2O + L-Glutamine <-> Ammonia + L-Glutamate  (unknownCompartment1)
   Genes: TGME49_288740 or TGME49_219210 or TGME49_216680 or TGME49_255510 or TGME49_305580 or TGME49_234510 or TGME49_261230 or TGME49_214500 or TGME49_263580 or TGME49_236595 or TGME49_261590 or TGME49_216140 or TGME49_254510 or TGME49_216050 or TGME49_254660 or TGME49_203180 or TGME49_293730 or TGME49_272320 or TGME49_215260
   Note: Included by getKEGGModelForOrganism (using HMMs)

14. acetyl-CoA:L-glutamate N-acetyltransferase
   Acetyl-CoA + L-Glutamate <-> CoA + N-Acetyl-L-glutamate  (unknownCompartment1)
   Genes: GCN5B or GCN5A
   Note: Included by getKEGGModelForOrganism (using HMMs)

15. ATP:N-acetyl-L-glutamate 5-phosphotransferase
   ATP + N-Acetyl-L-glutamate <-> ADP + N-Acetyl-L-glutamate 5-phosphate  (unknownCompartment1)
   Genes: TGME49_205420 or TGME49_227090 or TGME49_265010
   Note: Included by getKEGGModelForOrganism (using HMMs)

16. N-acetyl-L-glutamate-5-semialdehyde:NADP+ 5-oxidoreductase (phosphrylating)
   NADP+ + Orthophosphate + N-Acetyl-L-glutamate 5-semialdehyde <-> NADPH + H+ + N-Acetyl-L-glutamate 5-phosphate  (unknownCompartment1)
   Genes: TGME49_205420
   Note: Included by getKEGGModelForOrganism (using HMMs)

17. L-Aspartate:2-oxoglutarate aminotransferase
   2-Oxoglutarate + L-Aspartate <-> L-Glutamate + Oxaloacetate  (unknownCompartment1)
   Genes: TGME49_248600 or TGME49_264030 or TGME49_234440
   Note: Included by getKEGGModelForOrganism (using HMMs)

18. N2-Acetyl-L-ornithine:2-oxoglutarate aminotransferase
   2-Oxoglutarate + N-Acetylornithine <-> L-Glutamate + N-Acetyl-L-glutamate 5-semialdehyde  (unknownCompartment1)
   Genes: TGME49_269110
   Note: Included by getKEGGModelForOrganism (using HMMs)